A KEGG organism pathway
Organism: Staphylococcus aureus MS4 (Prokaryotes > Bacteria > Bacilli > Staphylococcus)
The steps and any description are KEGG's general ones. This genome's genes are matched to them by orthology.

## Reactions
L-Aspartate => 4-Phospho-L-aspartate. ATP + L-Aspartate <=> ADP + 4-Phospho-L-aspartate (R00480, EC 2.7.2.4). Catalysed by aspartate kinase: NI36_06530, NI36_06870.
Pyruvate + L-Aspartate 4-semialdehyde => (2S,4S)-4-Hydroxy-2,3,4,5-tetrahydrodipicolinate. L-Aspartate 4-semialdehyde + Pyruvate <=> (2S,4S)-4-Hydroxy-2,3,4,5-tetrahydrodipicolinate + H2O (R10147, EC 4.3.3.7). Catalysed by 4-hydroxy-tetrahydrodipicolinate synthase: NI36_06880.
(2S,4S)-4-Hydroxy-2,3,4,5-tetrahydrodipicolinate => 2,3,4,5-Tetrahydrodipicolinate. 2,3,4,5-Tetrahydrodipicolinate + NAD+ + H2O <=> (2S,4S)-4-Hydroxy-2,3,4,5-tetrahydrodipicolinate + NADH + H+ (R04198, EC 1.17.1.8). Catalysed by 4-hydroxy-tetrahydrodipicolinate reductase: NI36_06885.
(2S,4S)-4-Hydroxy-2,3,4,5-tetrahydrodipicolinate => 2,3,4,5-Tetrahydrodipicolinate. 2,3,4,5-Tetrahydrodipicolinate + NADP+ + H2O <=> (2S,4S)-4-Hydroxy-2,3,4,5-tetrahydrodipicolinate + NADPH + H+ (R04199, EC 1.17.1.8). Catalysed by 4-hydroxy-tetrahydrodipicolinate reductase: NI36_06885.

## Other genes on the map
NI36_06875: aspartate-semialdehyde dehydrogenase [K00133; EC 1.2.1.11]

This pathway is Monobactam biosynthesis - Staphylococcus aureus MS4.
KEGG pathway sams00261
Class: Metabolism > Biosynthesis of other secondary metabolites
